One subsystem of AGORA2 Streptococcus agalactiae MRI Z1 205, a genome-scale metabolic model of Streptococcus agalactiae MRI Z1 205, version 2.01: 12 reactions and 6 genes.

1. acetolactate synthase, EC 2.2.1.6
   H+ + 2 Pyruvate => (S)-2-Acetolactate + CO2  (cytosol)
   Genes: alsS

2. pyruvatethiamin diphosphate acetaldehydetransferase, EC 2.2.1.6
   H+ + Pyruvate + Thiamine diphosphate => CO2 + Hydroxy ethyl Thiamin diphosphate  (cytosol)
   Genes: SAG0118_RS0100510 or alsS

3. 3 hydroxyisobutyrate dehydrogenase, EC 1.1.1.31
   3-hydroxy-2-methylpropanoate + NAD+ => 2-methyl-3-oxopropanoate + H+ + NADH  (cytosol)
   Genes: SAG0118_RS0108855

4. Isoleucine Transaminase, EC 2.6.1.42
   2-Oxoglutarate + L-isoleucine <=> 3-methyl-2-oxopentanoate + L-glutamate  (cytosol)
   Genes: 1154842.3.1809_18.peg

5. 2-oxoisovalerate dehydrogenase (acylating; 3-methyl-2-oxopentanoate), EC 1.2.1.25
   3-methyl-2-oxopentanoate + CoA + NAD+ => 2-methylbutanoyl-CoA(4-) + CO2 + NADH  (cytosol)

6. Leucine Transaminase, EC 2.6.1.42, 2.6.1.6, 2.6.1.67
   2-Oxoglutarate + L-leucine <=> 4-methyl-2-oxopentanoate + L-glutamate  (cytosol)
   Genes: 1154842.3.1809_18.peg

7. 2-oxoisovalerate dehydrogenase (acylating; 4-methyl-2-oxopentaoate), EC 1.2.1.25
   4-methyl-2-oxopentanoate + CoA + NAD+ <=> CO2 + Isovaleryl-CoA + NADH  (cytosol)

8. Valine Transaminase, EC 2.6.1.42, 2.6.1.6
   2-Oxoglutarate + L-valine <=> 3-methyl-2-oxobutanoate + L-glutamate  (cytosol)
   Genes: 1154842.3.1809_18.peg

9. ketol-acid reductoisomerase (2-Acetolactate), EC 1.1.1.86
   (S)-2-Aceto-2-hydroxybutanoate + H+ + NADPH <=> (R)-2,3-Dihydroxy-3-methylpentanoate + NADP+  (cytosol)

10. Dihydroxy-acid dehydratase (2,3-dihydroxy-3-methylpentanoate), EC 4.2.1.9
   (R)-2,3-Dihydroxy-3-methylpentanoate => 3-methyl-2-oxopentanoate + H2O  (cytosol)

11. 2-Methylacetyl-CoA thiolase, EC 2.3.1.16
   2-methylacetoacetyl-CoA(4-) + CoA => Acetyl-CoA + Propanoyl-CoA  (cytosol)
   Genes: SAG0118_RS0101720

12. (2R,3S)-2-methylmalyl-CoA hydro-lyase (2-methylfumaryl-CoA-forming)
   L-erythro-3-Methylmalyl-CoA <=> H2O + H+ + Mesaconyl-CoA  (cytosol)
   Genes: WP_000667365.1

Subsystem: Valine, leucine, and isoleucine metabolism